E. coli iJR904 (bioasp/meneco-pp): Reactions with no subsystem
Organism: an organism or community that the file does not name
12 reactions.

1. ALDD19x
   H2O + NAD+ + Phenylacetaldehyde → 2 H+ + Phenylacetic acid + NADH  (cytosol)

2. DsbC:glutathione thiotransferase
   Protein disulfide isomerase II (oxidized) + 2 Reduced glutathione → Oxidized glutathione + Protein disulfide isomerase II (reduced)  (periplasm)

3. DsbG:glutathione thiotransferase
   Periplasmic disulfide isomerase/thiol-disulphide oxidase (oxidized) + 2 Reduced glutathione → Oxidized glutathione + Periplasmic disulfide isomerase/thiol-disulphide oxidase (reduced)  (periplasm)

4. KAT2
   3-Oxohexanoyl-CoA + CoA → Butanoyl-CoA + Acetyl-CoA  (cytosol)

5. KAT3
   3-Oxooctanoyl-CoA + CoA → Hexanoyl-CoA (n-C6:0CoA) + Acetyl-CoA  (cytosol)

6. KAT5
   3-Oxododecanoyl-CoA + CoA → Decanoyl-CoA (n-C10:0CoA) + Acetyl-CoA  (cytosol)

7. KAT6
   3-Oxotetradecanoyl-CoA + CoA → Dodecanoyl-CoA (n-C12:0CoA) + Acetyl-CoA  (cytosol)

8. KAT8
   3oodcoa + CoA → Palmitoyl-CoA (n-C16:0CoA) + Acetyl-CoA  (cytosol)

9. Phosphonate hydrogenase (periplasm)
   H2O + Phosphonate → Hydrogen + Phosphate  (periplasm)

10. Superoxide dismutase, EC 1.15.1.1
   2 H+ + 2 Superoxide anion → Hydrogen peroxide + O2  (periplasm)

11. TDECOAI
   Tetradecenoyl-CoA (n-C14:1CoA) → Trans-Tetradec-2-enoyl-CoA  (cytosol)

12. VPAMT
   3-Methyl-2-oxobutanoate + ala-L → Pyruvate + val-L  (cytosol)